D-Glutamine and D-glutamate metabolism in Helicobacter pylori HUP-B14
Subsystem of 1163743.3 (emmamglass/PATHGENN), a genome-scale metabolic model of Helicobacter pylori HUP-B14. It holds 3 reactions and 3 genes.
The model file names no subsystems; reactions are grouped by the subsystem or pathway that their identifiers have in BiGG, VMH, KEGG or MetaCyc, so a group may be only a fragment of its pathway.
Identifiers like hcn:HPB14_03555 are KEGG genes, often of other species, which seem to stand in for this genome's matching genes.

1. UDP-N-acetylmuramate:L-alanine ligase (ADP-forming), EC 6.3.2.8
   L-Alanine + UDP-MurNAc + ATP => UDP-N-acetylmuramoyl-L-alanine + ADP + Phosphate + H+  (cytosol)
   Genes: hcn:HPB14_03555

2. UDP-N-acetylmuramoyl-L-alanine:D-glutamate ligase(ADP-forming), EC 6.3.2.9
   UDP-N-acetylmuramoyl-L-alanine + ATP + D-Glutamate => UDP-N-acetylmuramoyl-L-alanyl-D-glutamate + ADP + Phosphate + H+  (cytosol)
   Genes: hcn:HPB14_04240

3. Glutamate Racemase, EC 5.1.1.3
   L-Glutamate <=> D-Glutamate  (cytosol)
   Genes: hcn:HPB14_03945